A KEGG organism pathway
Organism: Listeria grayi (Prokaryotes > Bacteria > Bacilli > Listeria)
Projected from a reference pathway through KEGG orthologs, so not all of it need apply to this organism.

Reaction sequence 1
Step 1: D-Fructose 6-phosphate => D-Glucosamine 6-phosphate. L-Glutamine + D-Fructose 6-phosphate <=> L-Glutamate + D-Glucosamine 6-phosphate (R00768, EC 2.6.1.16). Catalysed by glutamine---fructose-6-phosphate transaminase (isomerizing): glmS_1 (NCTC10812_02127).
Step 2: D-Glucosamine 6-phosphate => alpha-D-Glucosamine 1-phosphate. alpha-D-Glucosamine 1-phosphate <=> D-Glucosamine 6-phosphate (R02060, EC 5.4.2.10). Catalysed by phosphoglucosamine mutase: glmM (NCTC10812_02131).
Step 3: alpha-D-Glucosamine 1-phosphate => N-Acetyl-alpha-D-glucosamine 1-phosphate. Acetyl-CoA + alpha-D-Glucosamine 1-phosphate <=> CoA + N-Acetyl-alpha-D-glucosamine 1-phosphate (R05332, EC 2.3.1.157). Catalysed by bifunctional UDP-N-acetylglucosamine pyrophosphorylase / glucosamine-1-phosphate N-acetyltransferase: glmU (NCTC10812_00191).
Step 4: N-Acetyl-alpha-D-glucosamine 1-phosphate => UDP-N-acetyl-alpha-D-glucosamine. UTP + N-Acetyl-alpha-D-glucosamine 1-phosphate <=> Diphosphate + UDP-N-acetyl-alpha-D-glucosamine (R00416, EC 2.7.7.23). Catalysed by bifunctional UDP-N-acetylglucosamine pyrophosphorylase / glucosamine-1-phosphate N-acetyltransferase: glmU.
Step 5: UDP-N-acetyl-alpha-D-glucosamine => UDP-N-acetyl-3-(1-carboxyvinyl)-D-glucosamine. Phosphoenolpyruvate + UDP-N-acetyl-alpha-D-glucosamine <=> UDP-N-acetyl-3-(1-carboxyvinyl)-D-glucosamine + Orthophosphate (R00660, EC 2.5.1.7). Catalysed by UDP-N-acetylglucosamine 1-carboxyvinyltransferase: murA1 (NCTC10812_02520), murAB (NCTC10812_02555).
Step 6: UDP-N-acetyl-3-(1-carboxyvinyl)-D-glucosamine => UDP-N-acetylmuramate. UDP-N-acetylmuramate + NAD+ <=> UDP-N-acetyl-3-(1-carboxyvinyl)-D-glucosamine + NADH + H+ (R03191, EC 1.3.1.98). Catalysed by UDP-N-acetylmuramate dehydrogenase: murB (NCTC10812_01377). Alternatively: UDP-N-acetylmuramate + NADP+ <=> UDP-N-acetyl-3-(1-carboxyvinyl)-D-glucosamine + NADPH + H+ (R03192, EC 1.3.1.98). Catalysed by UDP-N-acetylmuramate dehydrogenase: murB.

Reaction sequence 2
Step 1: UDP-N-acetyl-alpha-D-glucosamine => UDP-2-acetamido-2,6-dideoxy-beta-L-arabino-hexos-4-ulose. UDP-N-acetyl-alpha-D-glucosamine <=> UDP-2-acetamido-2,6-dideoxy-beta-L-arabino-hexos-4-ulose + H2O (R09697, EC 4.2.1.115). Catalysed by UDP-N-acetylglucosamine 4,6-dehydratase: capD_1 (NCTC10812_01731).
Step 2: UDP-2-acetamido-2,6-dideoxy-beta-L-arabino-hexos-4-ulose <=> UDP-2-acetamido-2,6-dideoxy-beta-L-lyxo-4-hexulose (R12553, EC 1.1.1.367). Catalysed by UDP-2-acetamido-2,6-beta-L-arabino-hexul-4-ose reductase: NCTC10812_01730.
Step 3: UDP-2-acetamido-2,6-dideoxy-beta-L-lyxo-4-hexulose => UDP-2-acetamido-2,6-dideoxy-beta-L-talose. UDP-2-acetamido-2,6-dideoxy-beta-L-lyxo-4-hexulose + NADPH + H+ <=> UDP-2-acetamido-2,6-dideoxy-beta-L-talose + NADP+ (R12552, EC 1.1.1.367). Catalysed by UDP-2-acetamido-2,6-beta-L-arabino-hexul-4-ose reductase: NCTC10812_01730.
Step 4: UDP-2-acetamido-2,6-dideoxy-beta-L-talose <=> UDP-N-acetyl-beta-L-fucosamine (R10676, EC 5.1.3.28). Catalysed by UDP-N-acetyl-L-fucosamine synthase: mnaA_1 (NCTC10812_01729).

Reaction sequence 3
Step 1: alpha-D-Glucose => alpha-D-Glucose 6-phosphate. ATP + alpha-D-Glucose <=> ADP + alpha-D-Glucose 6-phosphate (R01786, EC 2.7.1.2). Catalysed by glucokinase: glcK_1 (NCTC10812_01279).
Step 2: alpha-D-Glucose 6-phosphate => D-Glucose 1-phosphate. D-Glucose 1-phosphate <=> alpha-D-Glucose 6-phosphate (R00959, EC 5.4.2.2). Catalysed by phosphoglucomutase: pgcA (NCTC10812_02458).
Step 3: D-Glucose 1-phosphate => UDP-glucose. UTP + D-Glucose 1-phosphate <=> Diphosphate + UDP-glucose (R00289, EC 2.7.7.9). Catalysed by UTP--glucose-1-phosphate uridylyltransferase: gtaB (NCTC10812_01813).

Reaction sequence 4
Step 1: UDP-N-acetyl-alpha-D-glucosamine => N-Acetyl-D-mannosamine. UDP-N-acetyl-alpha-D-glucosamine + H2O <=> N-Acetyl-D-mannosamine + UDP (R00414, EC 3.2.1.183). Catalysed by UDP-N-acetylglucosamine 2-epimerase (hydrolysing): neuC (NCTC10812_01042).
Step 2: N-Acetyl-D-mannosamine => N-Acetylneuraminate. N-Acetylneuraminate + Orthophosphate <=> N-Acetyl-D-mannosamine + Phosphoenolpyruvate + H2O (R01804, EC 2.5.1.56). Catalysed by N-acetylneuraminate synthase: spsE (NCTC10812_01041).
Step 3: N-Acetylneuraminate <=> CMP-N-acetylneuraminate. CTP + N-Acetylneuraminate <=> Diphosphate + CMP-N-acetylneuraminate (R01117, EC 2.7.7.43). Catalysed by N-acylneuraminate cytidylyltransferase: neuA (NCTC10812_01044).

Reaction sequence 5
Step 1: alpha-D-Galactose => alpha-D-Galactose 1-phosphate. ATP + alpha-D-Galactose <=> ADP + alpha-D-Galactose 1-phosphate (R01092, EC 2.7.1.6). Catalysed by galactokinase: galK (NCTC10812_02462).
Step 2: alpha-D-Galactose 1-phosphate => UDP-alpha-D-galactose. UDP-glucose + alpha-D-Galactose 1-phosphate <=> D-Glucose 1-phosphate + UDP-alpha-D-galactose (R00955, EC 2.7.7.12). Catalysed by UDPglucose--hexose-1-phosphate uridylyltransferase: NCTC10812_02460.

Reaction sequence 6
Step 1: UDP-N-acetyl-alpha-D-glucosamine <=> UDP-N-acetyl-D-mannosamine (R00420, EC 5.1.3.14). Catalysed by UDP-N-acetylglucosamine 2-epimerase (non-hydrolysing): neuC, mnaA_2 (NCTC10812_02531).
Step 2: UDP-N-acetyl-D-mannosamine => UDP-N-acetyl-D-mannosaminouronate. UDP-N-acetyl-D-mannosamine + 2 NAD+ + H2O <=> UDP-N-acetyl-D-mannosaminouronate + 2 NADH + 2 H+ (R03317, EC 1.1.1.336). Catalysed by UDP-N-acetyl-D-mannosaminuronic acid dehydrogenase: ywqF_1 (NCTC10812_00284), ywqF_3 (NCTC10812_01722).

Further reactions
* N-Acetyl-D-mannosamine 6-phosphate => N-Acetylneuraminate 9-phosphate. N-Acetylneuraminate 9-phosphate + Orthophosphate <=> N-Acetyl-D-mannosamine 6-phosphate + Phosphoenolpyruvate + H2O (R04435, EC 2.5.1.56). Catalysed by N-acetylneuraminate synthase: spsE.
* UDP-N-acetyl-alpha-D-glucosamine => UDP-N-acetyl-2-amino-2-deoxy-D-glucuronate. UDP-N-acetyl-alpha-D-glucosamine + 2 NAD+ + H2O <=> UDP-N-acetyl-2-amino-2-deoxy-D-glucuronate + 2 NADH + 2 H+ (R00421, EC 1.1.1.136). Catalysed by UDP-N-acetyl-D-glucosamine dehydrogenase: tuaD (NCTC10812_02669).
* D-Fructose 6-phosphate <=> D-Mannose 6-phosphate. D-Mannose 6-phosphate <=> D-Fructose 6-phosphate (R00772, EC 5.3.1.8). Catalysed by mannose-6-phosphate isomerase: gmuF (NCTC10812_02026).
* UDP-glucose <=> UDP-alpha-D-galactose (R00291, EC 5.1.3.2). Catalysed by UDP-glucose 4-epimerase: galE_2 (NCTC10812_02461).
* alpha-D-Glucose 6-phosphate <=> D-Fructose 6-phosphate (R13199, EC 5.3.1.9). Catalysed by glucose-6-phosphate isomerase: pgi (NCTC10812_02337).
* D-Fructose => D-Fructose 6-phosphate. ATP + D-Fructose <=> ADP + D-Fructose 6-phosphate (R00760, EC 2.7.1.4). Catalysed by fructokinase: gmuE (NCTC10812_00752).

The pathway described above: Biosynthesis of nucleotide sugars - Listeria grayi
KEGG pathway lgz01250
Class: Pathway map

Modules complete in this genome
* UDP-Glc biosynthesis, Glc => UDP-Glc (M00549)
* UDP-Gal biosynthesis, Gal => UDP-Gal (M00554)
* CMP-Neu5Ac biosynthesis, bacteria, UDP-GlcNAc => CMP-Neu5Ac (M00922)
* UDP-L-FucNAc biosynthesis, UDP-GlcNAc => UDP-L-FucNAc (M00923)
* UDP-GlcNAc biosynthesis, prokaryotes, Fru-6P => UDP-GlcNAc (M00909)
* UDP-MurNAc biosynthesis, Fru-6P => UDP-MurNAc (M00995)
* UDP-ManNAcA biosynthesis, UDP-GlcNAc => UDP-ManNAcA (M01014)
